Vancomycin resistance - Bacillus velezensis SQR9
KEGG pathway bamy01502
Organism: Bacillus velezensis SQR9 (Prokaryotes > Bacteria > Bacilli > Bacillus)
The steps and any description are KEGG's general ones. This genome's genes are matched to them by orthology.
Class: Human Diseases > Drug resistance: antimicrobial

[Genes]
* mraY (V529_14600): phospho-N-acetylmuramoyl-pentapeptide-transferase [K01000; EC 2.7.8.13]
* alr (V529_04600): alanine racemase [K01775; EC 5.1.1.1]
* yncD (V529_25290): alanine racemase [K01775; EC 5.1.1.1]
* ddl (V529_04520): D-alanyl-alanine synthetase A [K01921; EC 6.3.2.4]
* murF (V529_04530): UDP-N-acetylmuramoyl-tripeptide--D-alanyl-D-alanine ligase [K01929; EC 6.3.2.10]
* murG (V529_14630): undecaprenyldiphospho-muramoylpentapeptide beta-N-acetylglucosaminyltransferase [K02563; EC 2.4.1.227]
* yodJ (V529_19740): D-alanyl-D-alanine carboxypeptidase [K07260; EC 3.4.17.14]
